One subsystem of GCA_000026225.1 (dienerlab/2026_strain_course), a genome-scale metabolic model of an organism or community that the file does not name: 6 reactions and 6 genes.

1. alanine racemase, EC 5.1.1.10, 5.1.1.1
   L-Alanine <=> D-Alanine  (cytosol)
   Genes: CU928158_2_1332 or CU928158_2_1666 or CU928158_2_2802 or CU928158_2_3356 or CU928158_2_3611 or CU928158_2_3916

2. glutamine racemase, EC 5.1.1.10, 5.1.1.1
   L-Glutamine <=> D-Glutamine  (cytosol)
   Genes: CU928158_2_1332 or CU928158_2_1666 or CU928158_2_2802 or CU928158_2_3356 or CU928158_2_3611 or CU928158_2_3916

3. serine racemase, EC 5.1.1.10, 5.1.1.1
   L-Serine <=> D-Serine  (cytosol)
   Genes: CU928158_2_1332 or CU928158_2_1666 or CU928158_2_2802 or CU928158_2_3356 or CU928158_2_3611 or CU928158_2_3916

4. ornithine racemase, EC 5.1.1.10, 5.1.1.1
   Ornithine <=> D-Ornithine  (cytosol)
   Genes: CU928158_2_1332 or CU928158_2_1666 or CU928158_2_2802 or CU928158_2_3356 or CU928158_2_3611 or CU928158_2_3916

5. 2-Amino-3-mercaptopropionic acid racemase, EC 5.1.1.10, 5.1.1.1
   L-Cysteine <=> D-Cysteine  (cytosol)
   Genes: CU928158_2_1332 or CU928158_2_1666 or CU928158_2_2802 or CU928158_2_3356 or CU928158_2_3611 or CU928158_2_3916

6. amino-acid racemase, EC 5.1.1.10, 5.1.1.1
   L-Amino acid <=> D-Amino acid  (cytosol)
   Genes: CU928158_2_1332 or CU928158_2_1666 or CU928158_2_2802 or CU928158_2_3356 or CU928158_2_3611 or CU928158_2_3916

Genes: CU928158_2_1332, CU928158_2_1666, CU928158_2_2802, CU928158_2_3356, CU928158_2_3611, CU928158_2_3916

Subsystem: L-alanine degradation I